modelseedpy_model (C-CoMP-STC/GEM-mit1002): Carbon fixation in photosynthetic organisms
Organism: an organism or community that the file does not name
3 reactions and 3 genes.
The model file names no subsystems; reactions are grouped by the subsystem or pathway that their identifiers have in BiGG, VMH, KEGG or MetaCyc, so a group may be only a fragment of its pathway.

- ATP + D-Ribulose5-phosphate → D-Ribulose 1,5-bisphosphate + ADP + H+ in the cytosol. ATP:D-ribulose-5-phosphate 1-phosphotransferase (EC 2.7.1.19), encoded by 3845.
- Sedoheptulose 1,7-bisphosphate ⇌ Glycerone-phosphate + D-Erythrose4-phosphate in the cytosol. Sedoheptulose 1,7-bisphosphate D-glyceraldehyde-3-phosphate-lyase (EC 4.1.2.-, 4.1.2.13), encoded by 842.
- D-fructose-6-phosphate + Glyceraldehyde3-phosphate ⇌ D-Xylulose5-phosphate + D-Erythrose4-phosphate in the cytosol. D-Fructose 6-phosphate:D-glyceraldehyde-3-phosphate glycolaldehyde transferase (EC 2.2.1.1), encoded by 839.

Genes: 3845, 842, 839